One subsystem of AGORA2 Helicobacter pylori Hp238, a genome-scale metabolic model of Helicobacter pylori Hp238, version 2.01: 15 reactions and 10 genes.
Reactions are grouped by the subsystem they have in other AGORA2 strains.

reaction | equation | compartment | EC | gene rule | PMID
aconitase (half-reaction A, Citrate hydro-lyase) | Citrate ⇌ cis-Aconitate + H2O | cytoplasm | 4.2.1.3 | Helicobacter_pylori_Hp238__.RAST.CDS.833 | -
aconitase (half-reaction B, Isocitrate hydro-lyase) | cis-Aconitate + H2O ⇌ Isocitrate | cytoplasm | 4.2.1.3 | Helicobacter_pylori_Hp238__.RAST.CDS.833 | -
isocitrate dehydrogenase (NADP) | Isocitrate + NADP+ ⇌ 2-Oxoglutarate + CO2 + NADPH | cytoplasm | 1.1.1.42 | - | -
2-oxoglutarate synthase (rev) | CO2 + Reduced ferredoxin + Succinyl-CoA ⇌ 2-Oxoglutarate + CoA + Oxidized ferredoxin + H+ | cytoplasm | 1.2.7.3 | Helicobacter_pylori_Hp238__.RAST.CDS.634 or Helicobacter_pylori_Hp238__.RAST.CDS.636 or Helicobacter_pylori_Hp238__.RAST.CDS.635 or Helicobacter_pylori_Hp238__.RAST.CDS.633 | -
Oxaloacetate synthase, reversible | Citrate + CoA + H+ ⇌ Acetyl-CoA + H2O + Oxaloacetate | cytoplasm | 2.3.3.1, 2.3.3.3, 4.1.3.7 | Helicobacter_pylori_Hp238__.RAST.CDS.1393 | -
(S)-Malate:FAD oxidoreductase | FAD + L-malate ⇌ FADH2 + Oxaloacetate | cytoplasm | 1.1.5.4 | Helicobacter_pylori_Hp238__.RAST.CDS.109 | -
succinate dehyrdogenase | FADH2 + Ubiquinone-8 ⇌ FAD + Ubiquinol-8 | cytoplasm | 1.3.99.1 | Helicobacter_pylori_Hp238__.RAST.CDS.220 and Helicobacter_pylori_Hp238__.RAST.CDS.221 | -
fumarate reductase | Fumarate + Menaquinol 8 → Menaquinone 8 + Succinate | cytoplasm | 1.3.99.1 | Helicobacter_pylori_Hp238__.RAST.CDS.221 or (Helicobacter_pylori_Hp238__.RAST.CDS.221 and Helicobacter_pylori_Hp238__.RAST.CDS.220) | -
Malate dehydrogenase (menaquinone 8 as acceptor) | L-malate + Menaquinone 8 → Menaquinol 8 + Oxaloacetate | cytoplasm | 1.1.5.4 | Helicobacter_pylori_Hp238__.RAST.CDS.109 | -
succinate dehydrogenase | FAD + Succinate ⇌ FADH2 + Fumarate | cytoplasm | 1.3.5.2 | unknown gene and Helicobacter_pylori_Hp238__.RAST.CDS.220 and Helicobacter_pylori_Hp238__.RAST.CDS.221 | -
fumarate reductase | 2-Demethylmenaquinol 8 + Fumarate → 2-Demethylmenaquinone 8 + Succinate | cytoplasm | 1.3.99.1 | Helicobacter_pylori_Hp238__.RAST.CDS.221 or (Helicobacter_pylori_Hp238__.RAST.CDS.220 and Helicobacter_pylori_Hp238__.RAST.CDS.221) | -
succinate dehydrogenase (irreversible) | Ubiquinone-8 + Succinate → Fumarate + Ubiquinol-8 | cytoplasm | 1.3.5.2 | Helicobacter_pylori_Hp238__.RAST.CDS.221 or (Helicobacter_pylori_Hp238__.RAST.CDS.221 and Helicobacter_pylori_Hp238__.RAST.CDS.220) | -
fumarate reductase | Fumarate + Ubiquinol-8 → Ubiquinone-8 + Succinate | cytoplasm | 1.3.99.1 | - | -
Fumarase | Fumarate + H2O ⇌ L-malate | cytoplasm | 4.2.1.2 | Helicobacter_pylori_Hp238__.RAST.CDS.1348 | -
Malate dehydrogenase (ubiquinone 8 as acceptor) | L-malate + Ubiquinone-8 → Oxaloacetate + Ubiquinol-8 | cytoplasm | 1.1.5.4 | Helicobacter_pylori_Hp238__.RAST.CDS.109 | -

Subsystem: Citric acid cycle